Exchange/demand reaction in [Ruminococcus] lactaris ATCC 29176
Subsystem of Ruminococcus lactaris ATCC 29176 (cgj-tang/MAMBO_MCMC_run), a genome-scale metabolic model of [Ruminococcus] lactaris ATCC 29176. It holds 8 reactions and 115 genes.
The model file names no subsystems; reactions are grouped by the subsystem or pathway that their identifiers have in BiGG, VMH, KEGG or MetaCyc, so a group may be only a fragment of its pathway.

1. DM atp(c)
   ATP + H2O => ADP + H+ + phosphate  (cytosol)

2. DNA replication
   => DNA replication  (cytosol)
   Genes: (0000000.0.peg.103 and 0000000.0.peg.104 and 0000000.0.peg.107) or 0000000.0.peg.1038 or (0000000.0.peg.108 and 0000000.0.peg.2372) or 0000000.0.peg.1086 or 0000000.0.peg.1158 or (0000000.0.peg.1174 and 0000000.0.peg.1347) or (0000000.0.peg.1287 and 0000000.0.peg.743) or (0000000.0.peg.1328 and 0000000.0.peg.347 and 0000000.0.peg.827) or 0000000.0.peg.135 or (0000000.0.peg.1761 and 0000000.0.peg.1765 and 0000000.0.peg.1935) or (0000000.0.peg.1906 and 0000000.0.peg.1907) or (0000000.0.peg.2247 and 0000000.0.peg.2248) or 0000000.0.peg.391 or 0000000.0.peg.452 or 0000000.0.peg.643

3. Protein biosynthesis
   => Protein biosynthesis  (cytosol)
   Genes: 0000000.0.peg.102 and 0000000.0.peg.1040 and 0000000.0.peg.1041 and 0000000.0.peg.1164 and 0000000.0.peg.1267 and 0000000.0.peg.1294 and 0000000.0.peg.1326 and 0000000.0.peg.1629 and 0000000.0.peg.1762 and 0000000.0.peg.1764 and 0000000.0.peg.1766 and 0000000.0.peg.1791 and 0000000.0.peg.1793 and 0000000.0.peg.1794 and 0000000.0.peg.1795 and 0000000.0.peg.1819 and 0000000.0.peg.1902 and 0000000.0.peg.1917 and 0000000.0.peg.1931 and 0000000.0.peg.1988 and 0000000.0.peg.1992 and 0000000.0.peg.2010 and 0000000.0.peg.2022 and 0000000.0.peg.2314 and 0000000.0.peg.2315 and 0000000.0.peg.2386 and 0000000.0.peg.2387 and 0000000.0.peg.2403 and 0000000.0.peg.2442 and 0000000.0.peg.2443 and 0000000.0.peg.2444 and 0000000.0.peg.2445 and 0000000.0.peg.2446 and 0000000.0.peg.2447 and 0000000.0.peg.2448 and 0000000.0.peg.2449 and 0000000.0.peg.2450 and 0000000.0.peg.2451 and 0000000.0.peg.2452 and 0000000.0.peg.2453 and 0000000.0.peg.2454 and 0000000.0.peg.2455 and 0000000.0.peg.2456 and 0000000.0.peg.2457 and 0000000.0.peg.2458 and 0000000.0.peg.2459 and 0000000.0.peg.2460 and 0000000.0.peg.2461 and 0000000.0.peg.2462 and 0000000.0.peg.2467 and 0000000.0.peg.2468 and 0000000.0.peg.2469 and 0000000.0.peg.2470 and 0000000.0.peg.2472 and 0000000.0.peg.27 and 0000000.0.peg.336 and 0000000.0.peg.337 and 0000000.0.peg.338 and 0000000.0.peg.364 and 0000000.0.peg.365 and 0000000.0.peg.367 and 0000000.0.peg.371 and 0000000.0.peg.451 and 0000000.0.peg.491 and 0000000.0.peg.492 and 0000000.0.peg.586 and 0000000.0.peg.604 and 0000000.0.peg.633 and 0000000.0.peg.671 and 0000000.0.peg.835 and 0000000.0.peg.836 and 0000000.0.peg.90 and 0000000.0.peg.900 and 0000000.0.peg.934 and 0000000.0.peg.936 and 0000000.0.peg.978 and 0000000.0.peg.993 and 0000000.0.peg.994

4. RNA transcription
   => RNA transcription  (cytosol)
   Genes: (0000000.0.peg.101 and 0000000.0.peg.1037 and 0000000.0.peg.1285 and 0000000.0.peg.1909 and 0000000.0.peg.1934 and 0000000.0.peg.1991 and 0000000.0.peg.2471 and 0000000.0.peg.362 and 0000000.0.peg.363 and 0000000.0.peg.738) or (0000000.0.peg.101 and 0000000.0.peg.1285 and 0000000.0.peg.1352 and 0000000.0.peg.1909 and 0000000.0.peg.1934 and 0000000.0.peg.1991 and 0000000.0.peg.2471 and 0000000.0.peg.362 and 0000000.0.peg.363 and 0000000.0.peg.738)

Boundary reactions, cytosol, leaves the system: 4-Hydroxy-benzyl alcohol.

Boundary reactions, cytosol, both ways: 4,5-dihydroxy-2,3-pentanedione; 5,6-Dimethylbenzimidazole.

Boundary reactions, extracellular, leaves the system: Lead.

Genes: 0000000.0.peg.103, 0000000.0.peg.104, 0000000.0.peg.107, 0000000.0.peg.1038, 0000000.0.peg.108, 0000000.0.peg.2372, 0000000.0.peg.1086, 0000000.0.peg.1158, 0000000.0.peg.1174, 0000000.0.peg.1347, 0000000.0.peg.1287, 0000000.0.peg.743, 0000000.0.peg.1328, 0000000.0.peg.347, 0000000.0.peg.827, 0000000.0.peg.135, 0000000.0.peg.1761, 0000000.0.peg.1765, 0000000.0.peg.1935, 0000000.0.peg.1906, 0000000.0.peg.1907, 0000000.0.peg.2247, 0000000.0.peg.2248, 0000000.0.peg.391, 0000000.0.peg.452, 0000000.0.peg.643, 0000000.0.peg.102, 0000000.0.peg.1040, 0000000.0.peg.1041, 0000000.0.peg.1164, 0000000.0.peg.1267, 0000000.0.peg.1294, 0000000.0.peg.1326, 0000000.0.peg.1629, 0000000.0.peg.1762, 0000000.0.peg.1764, 0000000.0.peg.1766, 0000000.0.peg.1791, 0000000.0.peg.1793, 0000000.0.peg.1794, 0000000.0.peg.1795, 0000000.0.peg.1819, 0000000.0.peg.1902, 0000000.0.peg.1917, 0000000.0.peg.1931, 0000000.0.peg.1988, 0000000.0.peg.1992, 0000000.0.peg.2010, 0000000.0.peg.2022, 0000000.0.peg.2314, 0000000.0.peg.2315, 0000000.0.peg.2386, 0000000.0.peg.2387, 0000000.0.peg.2403, 0000000.0.peg.2442, 0000000.0.peg.2443, 0000000.0.peg.2444, 0000000.0.peg.2445, 0000000.0.peg.2446, 0000000.0.peg.2447, 0000000.0.peg.2448, 0000000.0.peg.2449, 0000000.0.peg.2450, 0000000.0.peg.2451, 0000000.0.peg.2452, 0000000.0.peg.2453, 0000000.0.peg.2454, 0000000.0.peg.2455, 0000000.0.peg.2456, 0000000.0.peg.2457, 0000000.0.peg.2458, 0000000.0.peg.2459, 0000000.0.peg.2460, 0000000.0.peg.2461, 0000000.0.peg.2462, 0000000.0.peg.2467, 0000000.0.peg.2468, 0000000.0.peg.2469, 0000000.0.peg.2470, 0000000.0.peg.2472, 0000000.0.peg.27, 0000000.0.peg.336, 0000000.0.peg.337, 0000000.0.peg.338, 0000000.0.peg.364, 0000000.0.peg.365, 0000000.0.peg.367, 0000000.0.peg.371, 0000000.0.peg.451, 0000000.0.peg.491, 0000000.0.peg.492, 0000000.0.peg.586, 0000000.0.peg.604, 0000000.0.peg.633, 0000000.0.peg.671, 0000000.0.peg.835, 0000000.0.peg.836, 0000000.0.peg.90, 0000000.0.peg.900, 0000000.0.peg.934, 0000000.0.peg.936, 0000000.0.peg.978, 0000000.0.peg.993, 0000000.0.peg.994, 0000000.0.peg.101, 0000000.0.peg.1037, 0000000.0.peg.1285, 0000000.0.peg.1909, 0000000.0.peg.1934, 0000000.0.peg.1991, 0000000.0.peg.2471, 0000000.0.peg.362, 0000000.0.peg.363, 0000000.0.peg.738, 0000000.0.peg.1352